Citric Acid Cycle in Achromobacter xylosoxidans
Subsystem of Achromobacter xylosoxidans GCA_001299335.1 (cristalzucsd/Achromobacter_xylosoxidans), a genome-scale metabolic model of Achromobacter xylosoxidans. It holds 11 reactions and 22 genes.
The model file names no subsystems; reactions are grouped by the subsystem or pathway that their identifiers have in BiGG, VMH, KEGG or MetaCyc, so a group may be only a fragment of its pathway.

reaction | equation | compartment | EC | gene rule | PMID
Fumarate reductase | Fumarate + 2-Demethylmenaquinol 8 → 2-Demethylmenaquinone 8 + Succinate | cytoplasm | 1.3.99.1 | G_CUK23431__46__1 or G_CUK00047__46__1 or G_CUK00047__46__1 | -
Succinyl-CoA synthetase (ADP-forming) | ATP + Succinate + Coenzyme A ⇌ ADP + Phosphate + Succinyl-CoA | cytoplasm | 6.2.1.5 | G_CUJ86857__46__1 and G_CUJ86862__46__1 | -
Fumarase | Fumarate + H2O ⇌ L-Malate | cytoplasm | 4.2.1.2 | G_CUK20819__46__1 or G_CUK20819__46__1 or G_CUK20819__46__1 | -
Malate dehydrogenase | Nicotinamide adenine dinucleotide + L-Malate ⇌ H+ + Oxaloacetate + Nicotinamide adenine dinucleotide - reduced | cytoplasm | 1.1.1.37, 1.1.1.299 | G_CUK17522__46__1 or G_CUJ85357__46__1 or G_CUK23105__46__1 or G_CUJ94991__46__1 | -
Citrate synthase | Acetyl-CoA + H2O + Oxaloacetate → H+ + Citrate + Coenzyme A | cytoplasm | 2.3.3.16, 2.3.3.1, 2.3.3.3 | G_CUJ85396__46__1 | -
Aconitase (half-reaction A, Citrate hydro-lyase) | Citrate ⇌ H2O + Cis-Aconitate | cytoplasm | 4.2.1.3 | G_CUK03825__46__1 or G_CUJ88657__46__1 or G_CUJ89829__46__1 | -
Aconitase (half-reaction B, Isocitrate hydro-lyase) | H2O + Cis-Aconitate ⇌ Isocitrate | cytoplasm | 4.2.1.3 | G_CUK03825__46__1 or G_CUJ88657__46__1 or G_CUJ89829__46__1 | -
Isocitrate dehydrogenase (NADP) | Nicotinamide adenine dinucleotide phosphate + Isocitrate ⇌ 2-Oxoglutarate + Nicotinamide adenine dinucleotide phosphate - reduced + CO2 | cytoplasm | 1.1.1.42 | G_CUK06599__46__1 or G_CUJ83103__46__1 | -
2-Oxogluterate dehydrogenase | 2-Oxoglutarate + Nicotinamide adenine dinucleotide + Coenzyme A → Nicotinamide adenine dinucleotide - reduced + CO2 + Succinyl-CoA | cytoplasm | 1.2.1.52, 2.3.1.61, 1.8.1.4, 1.2.4.2 | G_CUJ85462__46__1 or (G_CUJ85475__46__1 and G_CUJ98899__46__1 and G_CUJ99263__46__1 and G_CUK08822__46__1 and G_CUJ99810__46__1) | -
Malate dehydrogenase (ubiquinone 8 as acceptor) | L-Malate + Ubiquinone-8 → Ubiquinol-8 + Oxaloacetate | cytoplasm | - | G_CUK07056__46__1 | -
Malate oxidase | O2 + L-Malate → Hydrogen peroxide + Oxaloacetate | cytoplasm | 1.1.5.4 | G_CUK07056__46__1 | -